Inositol phosphate metabolism in Escherichia coli 180050
Subsystem of AGORA2 Escherichia coli 180050, a genome-scale metabolic model of Escherichia coli 180050, version 2.01. It holds 11 reactions and 9 genes.

1. 1-Phosphatidyl-1D-Myo-Inositol-3, 4-Bisphosphate 4-Phosphohydrolase, EC 3.1.3.66
   H2O + 1-phosphatidyl-1D-myo-inositol 3,4-bisphosphate(5-) => 1-phosphatidyl-1D-myo-inositol 3-phosphate(3-) + phosphate  (cytosol)
   Genes: EC180050_RS23605

2. Inositol-1, 4, 5-Trisphosphate 3-Kinase
   ATP + 1D-myo-inositol 1,4,5-trisphosphate(6-) => ADP + H+ + 1D-myo-inositol 1,3,4,5-tetrakisphosphate(8-)  (cytosol)
   Genes: WP_000570540.1 or EC180050_RS05630

3. Inositol-1, 3, 4, 5-Trisphosphate 5-Phosphatase
   H2O + 1D-myo-inositol 1,3,4,5-tetrakisphosphate(8-) => 1D-myo-inositol 1,3,4-trisphosphate(6-) + phosphate  (cytosol)
   Genes: WP_000589439.1

4. Inositol-1, 4, 5-Trisphosphate 5-Phosphatase
   H2O + 1D-myo-inositol 1,4,5-trisphosphate(6-) => (1R,2R,3R,4R,5R,6S)-2,3,5,6-tetrahydroxy-4-(phosphonatooxy)cyclohexyl phosphate + phosphate  (cytosol)
   Genes: WP_000589439.1

5. Myo-Inositol 1-Phosphatase, EC 3.1.3.25
   H2O + 1D-myo-inositol 1-phosphate(2-) => myo-inositol + phosphate  (cytosol)
   Genes: EC180050_RS14445

6. Inositol-3, 4-Bisphosphate 4-Phosphatase, EC 3.1.3.66
   H2O + 1D-myo-Inositol 3,4-bisphosphate => 1D-myo-inositol 3-phosphate(2-) + phosphate  (cytosol)
   Genes: EC180050_RS23605

7. Myo-Inositol 3-Phosphatase, EC 3.1.3.25
   H2O + 1D-myo-inositol 3-phosphate(2-) => myo-inositol + phosphate  (cytosol)
   Genes: EC180050_RS14445

8. Myo-Inositol 4-Phosphatase, EC 3.1.3.25
   H2O + 1D-myo-inositol 4-phosphate(2-) => myo-inositol + phosphate  (cytosol)
   Genes: EC180050_RS14445

9. myo-Inositol-hexakisphosphate 6-phosphohydrolase
   H2O + myo-inositol hexakisphosphate(12-) <=> myo-inositol 1,3,4,5,6-pentakisphosphate(10-) + phosphate  (cytosol)
   Genes: EC180050_RS24395

10. Phosphatidylinositol-3,4,5-trisphosphate 3-phosphohydrolase
   H2O + 1-phosphatidyl-1D-myo-inositol 3,4,5-trisphosphate(7-) <=> phosphatidylinositol 4,5-bisphosphate + phosphate  (cytosol)
   Genes: WP_001741904.1

11. ATP:1-phosphatidyl-1D-myo-inositol-4-phosphate 5-phosphotransferase
   ATP + 1-phosphatidyl-1D-myo-inositol 4-phosphate(3-) <=> ADP + H+ + phosphatidylinositol 4,5-bisphosphate  (cytosol)
   Genes: WP_000193393.1 or WP_000818618.1